Pathway: Biosynthesis of cofactors - Moellerella wisconsensis (part 2 of 2)
KEGG pathway mwi01240
Organism: Moellerella wisconsensis (Prokaryotes > Bacteria > Enterobacteria > Moellerella)
The steps and any description are KEGG's general ones. This genome's genes are matched to them by orthology.

[Ubiquinone biosynthesis, O2-independent, prokaryotes, chorismate (+ polyprenyl-PP) => ubiquinol (module M00989, complete in this genome)]
(6) 2-Polyprenyl-6-methoxyphenol => 2-Methoxy-6-all-trans-polyprenyl-1,4-benzoquinol. 2-Polyprenyl-6-methoxyphenol + Prephenate + Acceptor <=> 2-Methoxy-6-all-trans-polyprenyl-1,4-benzoquinol + Phenylpyruvate + CO2 + Reduced acceptor (R13440, EC 1.97.1.15). Catalysed by 2-(all-trans-polyprenyl)phenol 6-hydroxylase (prephenate) UbiU: MNY66_14260; 2-(all-trans-polyprenyl)phenol 6-hydroxylase (prephenate) UbiV: MNY66_14265.
(7) 2-Methoxy-6-all-trans-polyprenyl-1,4-benzoquinol => 5-Methoxy-2-methyl-3-(all-trans-polyprenyl)benzene-1,4-diol. Reaction R09737 (ubiE), as in step 7 of module M00117.
(8) 5-Methoxy-2-methyl-3-(all-trans-polyprenyl)benzene-1,4-diol => 3-Demethylubiquinol. 5-Methoxy-2-methyl-3-(all-trans-polyprenyl)benzene-1,4-diol + Prephenate + Acceptor <=> 3-Demethylubiquinol + Phenylpyruvate + CO2 + Reduced acceptor (R13441, EC 1.97.1.15). Catalysed by 2-(all-trans-polyprenyl)phenol 6-hydroxylase (prephenate) UbiU: MNY66_14260; 2-(all-trans-polyprenyl)phenol 6-hydroxylase (prephenate) UbiV: MNY66_14265.
(9) 3-Demethylubiquinol => Ubiquinol. Reaction R12657 (ubiG), as in step 9 of module M00117.

[Pyridoxal phosphate biosynthesis, erythrose-4P => pyridoxal-P (module M00124, complete in this genome)]
(1) D-Erythrose 4-phosphate <=> 4-Phospho-D-erythronate. D-Erythrose 4-phosphate + NAD+ + H2O <=> 4-Phospho-D-erythronate + NADH + H+ (R01825, EC 1.2.1.72). Catalysed by D-erythrose 4-phosphate dehydrogenase: epd (MNY66_12760).
(2) 4-Phospho-D-erythronate <=> 2-Oxo-3-hydroxy-4-phosphobutanoate. 4-Phospho-D-erythronate + NAD+ <=> 2-Oxo-3-hydroxy-4-phosphobutanoate + NADH + H+ (R04210, EC 1.1.1.290). Catalysed by erythronate-4-phosphate dehydrogenase: pdxB (MNY66_09990).
(3) 2-Oxo-3-hydroxy-4-phosphobutanoate <=> O-Phospho-4-hydroxy-L-threonine. O-Phospho-4-hydroxy-L-threonine + 2-Oxoglutarate <=> 2-Oxo-3-hydroxy-4-phosphobutanoate + L-Glutamate (R05085, EC 2.6.1.52). Catalysed by phosphoserine aminotransferase: serC (MNY66_04985).
(4) O-Phospho-4-hydroxy-L-threonine => 2-Amino-3-oxo-4-phosphonooxybutyrate. O-Phospho-4-hydroxy-L-threonine + NAD+ <=> 2-Amino-3-oxo-4-phosphonooxybutyrate + NADH + H+ (R05681, EC 1.1.1.262). Catalysed by 4-hydroxythreonine-4-phosphate dehydrogenase: pdxA (MNY66_02505).
(5) 2-Amino-3-oxo-4-phosphonooxybutyrate => 3-Amino-2-oxopropyl phosphate. 2-Amino-3-oxo-4-phosphonooxybutyrate <=> 3-Amino-2-oxopropyl phosphate + CO2 (R07406, EC 1.1.1.262). Catalysed by 4-hydroxythreonine-4-phosphate dehydrogenase: pdxA.
(6) 3-Amino-2-oxopropyl phosphate => Pyridoxine phosphate. 3-Amino-2-oxopropyl phosphate + 1-Deoxy-D-xylulose 5-phosphate <=> Pyridoxine phosphate + Orthophosphate + 2 H2O (R05838, EC 2.6.99.2). Catalysed by pyridoxine 5-phosphate synthase: pdxJ (MNY66_10515).
(7) Pyridoxine phosphate => Pyridoxal phosphate. Pyridoxine phosphate + Oxygen <=> Hydrogen peroxide + Pyridoxal phosphate (R00278, EC 1.4.3.5). Catalysed by pyridoxamine 5'-phosphate oxidase: pdxH (MNY66_07125).

[De novo pyrimidine biosynthesis, glutamine (+ PRPP) => UMP (module M00051, complete in this genome)]
(1) L-Glutamine => Carbamoyl phosphate. 2 ATP + L-Glutamine + HCO3- + H2O <=> 2 ADP + Orthophosphate + L-Glutamate + Carbamoyl phosphate (R00575, EC 6.3.5.5). Catalysed by carbamoyl-phosphate synthase large subunit: carB (MNY66_13170); carbamoyl-phosphate synthase small subunit: carA (MNY66_13175).
(2) Carbamoyl phosphate => N-Carbamoyl-L-aspartate. Carbamoyl phosphate + L-Aspartate <=> Orthophosphate + N-Carbamoyl-L-aspartate (R01397, EC 2.1.3.2). Catalysed by aspartate carbamoyltransferase catalytic subunit: pyrB (MNY66_14210); aspartate carbamoyltransferase regulatory subunit: pyrI (MNY66_14215).
(3) N-Carbamoyl-L-aspartate => (S)-Dihydroorotate. (S)-Dihydroorotate + H2O <=> N-Carbamoyl-L-aspartate (R01993, EC 3.5.2.3). Catalysed by dihydroorotase: pyrC (MNY66_05740).
(4) (S)-Dihydroorotate => Orotate. (S)-Dihydroorotate + Quinone <=> Orotate + Hydroquinone (R01868, EC 1.3.5.2). Catalysed by dihydroorotate dehydrogenase: pyrD (MNY66_05115).
(5) Orotate + 5-Phospho-alpha-D-ribose 1-diphosphate => Orotidine 5'-phosphate. Orotidine 5'-phosphate + Diphosphate <=> Orotate + 5-Phospho-alpha-D-ribose 1-diphosphate (R01870, EC 2.4.2.10). Catalysed by orotate phosphoribosyltransferase: pyrE (MNY66_15610).
(6) Orotidine 5'-phosphate => UMP. Orotidine 5'-phosphate <=> UMP + CO2 (R00965, EC 4.1.1.23). Catalysed by orotidine-5'-phosphate decarboxylase: pyrF (MNY66_08315).

[Pyrimidine ribonucleotide biosynthesis, UMP => UDP/UTP,CDP/CTP (module M00052, complete in this genome)]
(1) UMP <=> UDP. ATP + UMP <=> ADP + UDP (R00158, EC 2.7.4.22). Catalysed by uridylate kinase: pyrH (MNY66_02755).
(2) UDP <=> UTP. ATP + UDP <=> ADP + UTP (R00156, EC 2.7.4.6). Catalysed by nucleoside-diphosphate kinase: ndk (MNY66_10360).
(3) UTP => CTP. ATP + UTP + Ammonia <=> ADP + Orthophosphate + CTP (R00571, EC 6.3.4.2). Catalysed by CTP synthase: pyrG (MNY66_12410). Alternatively: ATP + UTP + L-Glutamine + H2O <=> ADP + Orthophosphate + CTP + L-Glutamate (R00573, EC 6.3.4.2). Catalysed by CTP synthase: pyrG.
(4) CTP <=> CDP. ATP + CDP <=> ADP + CTP (R00570, EC 2.7.4.6). Catalysed by nucleoside-diphosphate kinase: ndk.

[NAD biosynthesis, aspartate => quinolinate => NAD (module M00115, complete in this genome)]
(1) L-Aspartate => Iminoaspartate. L-Aspartate + Oxygen <=> Iminoaspartate + Hydrogen peroxide (R00481, EC 1.4.3.16). Catalysed by L-aspartate oxidase: nadB (MNY66_10565).
(2) Iminoaspartate => Quinolinate. Quinolinate + 2 H2O + Orthophosphate <=> Iminoaspartate + Glycerone phosphate (R04292, EC 2.5.1.72). Catalysed by quinolinate synthase: nadA (MNY66_03950).
(3) Quinolinate => Nicotinate D-ribonucleotide. Nicotinate D-ribonucleotide + Diphosphate + CO2 <=> Quinolinate + 5-Phospho-alpha-D-ribose 1-diphosphate (R03348, EC 2.4.2.19). Catalysed by nicotinate-nucleotide pyrophosphorylase (carboxylating): nadC (MNY66_11150).
(4) Nicotinate D-ribonucleotide => Deamino-NAD+. ATP + Nicotinate D-ribonucleotide <=> Diphosphate + Deamino-NAD+ (R03005, EC 2.7.7.18). Catalysed by nicotinate-nucleotide adenylyltransferase: nadD (MNY66_03670).
(5) Deamino-NAD+ => NAD+. ATP + Deamino-NAD+ + L-Glutamine + H2O <=> AMP + Diphosphate + NAD+ + L-Glutamate (R00257, EC 6.3.5.1). Catalysed by NAD+ synthase (glutamine-hydrolysing): MNY66_10455.

[Pantothenate biosynthesis, valine/L-aspartate => pantothenate (module M00119, complete in this genome)]
(1) L-Valine <=> 3-Methyl-2-oxobutanoic acid. L-Valine + 2-Oxoglutarate <=> 3-Methyl-2-oxobutanoic acid + L-Glutamate (R01214, EC 2.6.1.42). Catalysed by branched-chain amino acid aminotransferase: MNY66_14885.
(2) 3-Methyl-2-oxobutanoic acid => 2-Dehydropantoate. 5,10-Methylenetetrahydrofolate + 3-Methyl-2-oxobutanoic acid + H2O <=> Tetrahydrofolate + 2-Dehydropantoate (R01226, EC 2.1.2.11). Catalysed by 3-methyl-2-oxobutanoate hydroxymethyltransferase: panB (MNY66_12490).
(3) 2-Dehydropantoate => (R)-Pantoate. (R)-Pantoate + NADP+ <=> 2-Dehydropantoate + NADPH + H+ (R02472, EC 1.1.1.169). Catalysed by 2-dehydropantoate 2-reductase: panE (MNY66_12985).
(4) New starting compound: L-Aspartate => beta-Alanine. L-Aspartate <=> beta-Alanine + CO2 (R00489, EC 4.1.1.11). Catalysed by aspartate 1-decarboxylase: panD (MNY66_12500).
(5) (R)-Pantoate + beta-Alanine => Pantothenate. ATP + (R)-Pantoate + beta-Alanine <=> AMP + Diphosphate + Pantothenate (R02473, EC 6.3.2.1). Catalysed by pantoate--beta-alanine ligase: panC (MNY66_12495).

[Coenzyme A biosynthesis, pantothenate => CoA (module M00120, complete in this genome)]
(1) Pantothenate => D-4'-Phosphopantothenate. ATP + Pantothenate <=> ADP + D-4'-Phosphopantothenate (R03018, EC 2.7.1.33). Catalysed by type I pantothenate kinase: coaA (MNY66_15185).
(2) D-4'-Phosphopantothenate => (R)-4'-Phosphopantothenoyl-L-cysteine. CTP + D-4'-Phosphopantothenate + L-Cysteine <=> CMP + Diphosphate + (R)-4'-Phosphopantothenoyl-L-cysteine (R04231, EC 6.3.2.5). Catalysed by phosphopantothenoylcysteine decarboxylase / phosphopantothenate---cysteine ligase: coaBC (MNY66_15595).
(3) (R)-4'-Phosphopantothenoyl-L-cysteine => Pantetheine 4'-phosphate. (R)-4'-Phosphopantothenoyl-L-cysteine <=> Pantetheine 4'-phosphate + CO2 (R03269, EC 4.1.1.36). Catalysed by phosphopantothenoylcysteine decarboxylase / phosphopantothenate---cysteine ligase: coaBC.
(4) Pantetheine 4'-phosphate => Dephospho-CoA. ATP + Pantetheine 4'-phosphate <=> Diphosphate + Dephospho-CoA (R03035, EC 2.7.7.3). Catalysed by pantetheine-phosphate adenylyltransferase: coaD (MNY66_15535).
(5) Dephospho-CoA => CoA. ATP + Dephospho-CoA <=> ADP + CoA (R00130, EC 2.7.1.24). Catalysed by dephospho-CoA kinase: coaE (MNY66_11175).

[Biotin biosynthesis, pimeloyl-ACP/CoA => biotin (module M00123, complete in this genome)]
(1) Pimeloyl-[acyl-carrier protein] => 8-Amino-7-oxononanoate. Pimeloyl-[acyl-carrier protein] + L-Alanine <=> 8-Amino-7-oxononanoate + Acyl-carrier protein + CO2 (R10124, EC 2.3.1.47). Catalysed by 8-amino-7-oxononanoate synthase: bioF (MNY66_04030).
(2) New starting compound: Pimeloyl-CoA => 8-Amino-7-oxononanoate. Pimeloyl-CoA + L-Alanine <=> 8-Amino-7-oxononanoate + CoA + CO2 (R03210, EC 2.3.1.47). Catalysed by 8-amino-7-oxononanoate synthase: bioF.
(3) 8-Amino-7-oxononanoate => 7,8-Diaminononanoate. S-Adenosyl-L-methionine + 8-Amino-7-oxononanoate <=> S-Adenosyl-4-methylthio-2-oxobutanoate + 7,8-Diaminononanoate (R03231, EC 2.6.1.62). Catalysed by adenosylmethionine---8-amino-7-oxononanoate aminotransferase: bioA (MNY66_04020).
(4) 7,8-Diaminononanoate => Dethiobiotin. ATP + 7,8-Diaminononanoate + CO2 <=> ADP + Orthophosphate + Dethiobiotin (R03182, EC 6.3.3.3). Catalysed by dethiobiotin synthetase: bioD (MNY66_04040), bioD (MNY66_08200).
(5) Dethiobiotin => Biotin. Dethiobiotin + Sulfur donor + 2 S-Adenosyl-L-methionine + 2 e- + 2 H+ <=> Biotin + 2 L-Methionine + 2 5'-Deoxyadenosine (R01078, EC 2.8.1.6). Catalysed by biotin synthase: bioB (MNY66_04025).

[Molybdenum cofactor biosynthesis, GTP => molybdenum cofactor (module M00880, complete in this genome)]
(1) GTP => (8S)-3',8-Cyclo-7,8-dihydroguanosine 5'-triphosphate. GTP + S-Adenosyl-L-methionine + Reduced acceptor <=> (8S)-3',8-Cyclo-7,8-dihydroguanosine 5'-triphosphate + 5'-Deoxyadenosine + L-Methionine + Acceptor (R09394, EC 4.1.99.22). Catalysed by GTP 3',8-cyclase: moaA (MNY66_04055).
(2) (8S)-3',8-Cyclo-7,8-dihydroguanosine 5'-triphosphate => Precursor Z. (8S)-3',8-Cyclo-7,8-dihydroguanosine 5'-triphosphate + H2O <=> Precursor Z + Diphosphate (R11372, EC 4.6.1.17). Catalysed by cyclic pyranopterin monophosphate synthase: moaC (MNY66_04060).
(3) Precursor Z => Molybdopterin. Precursor Z + 2 Thiocarboxy-[sulfur-carrier protein] <=> Molybdopterin + 2 Sulfur-carrier protein (R09395, EC 2.8.1.12). Catalysed by molybdopterin synthase catalytic subunit: moaE (MNY66_04070).
(4) Molybdopterin => Adenylated molybdopterin. ATP + Molybdopterin <=> Diphosphate + Adenylated molybdopterin (R09726, EC 2.7.7.75). Catalysed by molybdopterin adenylyltransferase: mog (MNY66_13245).
(5) Adenylated molybdopterin => Molybdoenzyme molybdenum cofactor. Adenylated molybdopterin + Molybdate <=> Molybdoenzyme molybdenum cofactor + AMP + H2O (R09735, EC 2.10.1.1). Catalysed by molybdopterin molybdotransferase: moeA (MNY66_04195).

[Adenine ribonucleotide biosynthesis, IMP => ADP,ATP (module M00049, complete in this genome)]
(1) IMP => N6-(1,2-Dicarboxyethyl)-AMP. GTP + IMP + L-Aspartate <=> GDP + Orthophosphate + N6-(1,2-Dicarboxyethyl)-AMP (R01135, EC 6.3.4.4). Catalysed by adenylosuccinate synthase: MNY66_14545.
(2) N6-(1,2-Dicarboxyethyl)-AMP => AMP. N6-(1,2-Dicarboxyethyl)-AMP <=> Fumarate + AMP (R01083, EC 4.3.2.2). Catalysed by adenylosuccinate lyase: purB (MNY66_09280).
(3) AMP => ADP. ATP + AMP <=> 2 ADP (R00127, EC 2.7.4.3). Catalysed by adenylate kinase: adk (MNY66_12335).
(4) ADP => ATP. ATP + NDP <=> ADP + Nucleoside triphosphate (R00331, EC 2.7.4.6). Catalysed by nucleoside-diphosphate kinase: ndk.

[Lipoic acid biosynthesis, plants and bacteria, octanoyl-ACP => dihydrolipoyl-E2/H (module M00881, complete in this genome)]
(1) Octanoyl-[acp] => [Lipoyl-carrier protein E2]-N6-octanoyl-L-lysine. Octanoyl-[acp] + Lipoyl-carrier protein E2 <=> [Lipoyl-carrier protein E2]-N6-octanoyl-L-lysine + Acyl-carrier protein (R12427, EC 2.3.1.181). Catalysed by lipoyl(octanoyl) transferase: lipB (MNY66_03625).
(2) [Lipoyl-carrier protein E2]-N6-octanoyl-L-lysine => Enzyme N6-(dihydrolipoyl)lysine. [Lipoyl-carrier protein E2]-N6-octanoyl-L-lysine + [Fe-S] cluster scaffold protein carrying a [4Fe-4S]2+ cluster + 2 S-Adenosyl-L-methionine + 2 Reduced [2Fe-2S] ferredoxin + 8 H+ <=> Enzyme N6-(dihydrolipoyl)lysine + [Fe-S] cluster scaffold protein + 2 Hydrogen sulfide + 4 Fe2+ + 2 L-Methionine + 2 5'-Deoxyadenosine + 2 Oxidized [2Fe-2S] ferredoxin (R12423, EC 2.8.1.8). Catalysed by lipoyl synthase: lipA (MNY66_03620).
(3) From the substrate of step 1: Octanoyl-[acp] => [Glycine cleavage system H]-N6-octanoyl-L-lysine. Octanoyl-[acp] + Glycine cleavage system H <=> [Glycine cleavage system H]-N6-octanoyl-L-lysine + Acyl-carrier protein (R12428, EC 2.3.1.181). Catalysed by lipoyl(octanoyl) transferase: lipB.
(4) [Glycine cleavage system H]-N6-octanoyl-L-lysine => Dihydrolipoylprotein. [Glycine cleavage system H]-N6-octanoyl-L-lysine + [Fe-S] cluster scaffold protein carrying a [4Fe-4S]2+ cluster + 2 S-Adenosyl-L-methionine + 2 Reduced [2Fe-2S] ferredoxin + 8 H+ <=> Dihydrolipoylprotein + [Fe-S] cluster scaffold protein + 2 Hydrogen sulfide + 4 Fe2+ + 2 L-Methionine + 2 5'-Deoxyadenosine + 2 Oxidized [2Fe-2S] ferredoxin (R12424, EC 2.8.1.8). Catalysed by lipoyl synthase: lipA.

[Glutathione biosynthesis, glutamate => glutathione (module M00118, complete in this genome)]
(1) L-Glutamate => gamma-L-Glutamyl-L-cysteine. ATP + L-Glutamate + L-Cysteine <=> ADP + Orthophosphate + gamma-L-Glutamyl-L-cysteine (R00894, EC 6.3.2.2). Catalysed by glutamate---cysteine ligase: gshA (MNY66_03415).
(2) gamma-L-Glutamyl-L-cysteine => Glutathione. ATP + gamma-L-Glutamyl-L-cysteine + Glycine <=> ADP + Orthophosphate + Glutathione (R00497, EC 6.3.2.3). Catalysed by glutathione synthase: gshB (MNY66_03210).

[C1-unit interconversion, prokaryotes (module M00140, partly present)]
(1) Tetrahydrofolate => 5,10-Methylenetetrahydrofolate. 5,10-Methylenetetrahydrofolate + Glycine + H2O <=> Tetrahydrofolate + L-Serine (R00945, EC 2.1.2.1). Catalysed by glycine hydroxymethyltransferase: MNY66_10440.
(2) 5,10-Methylenetetrahydrofolate <=> 5,10-Methenyltetrahydrofolate. 5,10-Methylenetetrahydrofolate + NADP+ <=> 5,10-Methenyltetrahydrofolate + NADPH (R01220, EC 1.5.1.5). Catalysed by methylenetetrahydrofolate dehydrogenase (NADP+) / methenyltetrahydrofolate cyclohydrolase: folD (MNY66_12185).
(3) 5,10-Methenyltetrahydrofolate <=> 10-Formyltetrahydrofolate. 5,10-Methenyltetrahydrofolate + H2O <=> 10-Formyltetrahydrofolate + H+ (R01655, EC 3.5.4.9). Catalysed by methylenetetrahydrofolate dehydrogenase (NADP+) / methenyltetrahydrofolate cyclohydrolase: folD.
(4) 10-Formyltetrahydrofolate => Tetrahydrofolate. Reaction R00943. No gene is listed for this step.

[Further reactions]
Hydrogenobyrinate a,c diamide => Cob(II)yrinate a,c diamide. Hydrogenobyrinate a,c diamide + Cobalt ion + ATP + H2O <=> Cob(II)yrinate a,c diamide + Orthophosphate + ADP + H+ (R05227, EC 6.6.1.2). Catalysed by cobaltochelatase CobS: MNY66_16145.
Cob(II)yrinate a,c diamide => Adenosyl cobyrinate a,c diamide. 2 ATP + 2 Cob(II)yrinate a,c diamide + [Reduced NADPH---hemoprotein reductase] <=> 2 Triphosphate + 2 Adenosyl cobyrinate a,c diamide + [Oxidized NADPH---hemoprotein reductase] (R12184, EC 2.5.1.17). Catalysed by cob(I)alamin adenosyltransferase: cobO (MNY66_08380).
Coproporphyrin III => Fe-coproporphyrin III. Fe-coproporphyrin III + 2 H+ <=> Coproporphyrin III + Fe2+ (R11329, EC 4.99.1.9). Catalysed by protoporphyrin/coproporphyrin ferrochelatase: hemH.
D-Fructose 6-phosphate => D-Mannose 6-phosphate. D-Mannose 6-phosphate <=> D-Fructose 6-phosphate (R00772, EC 5.3.1.8). Catalysed by mannose-6-phosphate isomerase: manA (MNY66_08230).
D-Glucose 1-phosphate => UDP-glucose. UTP + D-Glucose 1-phosphate <=> Diphosphate + UDP-glucose (R00289, EC 2.7.7.9). Catalysed by UTP--glucose-1-phosphate uridylyltransferase: galU (MNY66_08530).
UDP-glucose => UDP-glucuronate. UDP-glucose + H2O + 2 NAD+ <=> UDP-glucuronate + 2 NADH + 2 H+ (R00286, EC 1.1.1.22). Catalysed by UDPglucose 6-dehydrogenase: MNY66_11795, MNY66_15630.
Thiamin monophosphate => Thiamine. Thiamin monophosphate + H2O <=> Thiamine + Orthophosphate (R02135, EC 3.1.3.1). Catalysed by alkaline phosphatase: phoA.
8-Amino-7-(carboxyamino)nonanoate => Dethiobiotin. 8-Amino-7-(carboxyamino)nonanoate + ATP <=> Dethiobiotin + ADP + Orthophosphate (R12934, EC 6.3.3.3). Catalysed by dethiobiotin synthetase: bioD.
Chorismate => 4-Amino-4-deoxychorismate. Chorismate + L-Glutamine <=> 4-Amino-4-deoxychorismate + L-Glutamate (R01716, EC 2.6.1.85). Catalysed by para-aminobenzoate synthetase component II: MNY66_01100; para-aminobenzoate synthetase component I: pabB (MNY66_08750).
4-Amino-4-deoxychorismate => 4-Aminobenzoate. 4-Amino-4-deoxychorismate <=> 4-Aminobenzoate + Pyruvate (R05553, EC 4.1.3.38). Catalysed by 4-amino-4-deoxychorismate lyase: pabC (MNY66_09385).
Heme => Heme O. Heme + H2O + trans,trans-Farnesyl diphosphate <=> Heme O + Diphosphate (R07411, EC 2.5.1.141). Catalysed by heme o synthase: cyoE (MNY66_12970).
GTP => 7,8-Dihydroneopterin 3'-triphosphate. GTP + H2O <=> 7,8-Dihydroneopterin 3'-triphosphate + Formate (R00424, EC 3.5.4.16). Catalysed by GTP cyclohydrolase IA: folE.
7,8-Dihydroneopterin 3'-triphosphate => 6-Pyruvoyltetrahydropterin. 7,8-Dihydroneopterin 3'-triphosphate <=> 6-Pyruvoyltetrahydropterin + Triphosphate (R04286, EC 4.2.3.12). Catalysed by 6-pyruvoyltetrahydropterin/6-carboxytetrahydropterin synthase: queD (MNY66_02955).
4-Methyl-5-(2-phosphooxyethyl)thiazole + 4-Amino-5-hydroxymethyl-2-methylpyrimidine diphosphate => Thiamin monophosphate. 4-Amino-5-hydroxymethyl-2-methylpyrimidine diphosphate + 4-Methyl-5-(2-phosphooxyethyl)thiazole <=> Diphosphate + Thiamin monophosphate (R03223, EC 2.5.1.3). Catalysed by thiamine-phosphate pyrophosphorylase: thiE.
NAD+ => NADP+. ATP + NAD+ <=> ADP + NADP+ (R00104, EC 2.7.1.23). Catalysed by NAD+ kinase: nadK (MNY66_10690).
Dihydrofolate <=> Folate. Dihydrofolate + NAD+ <=> Folate + NADH + H+ (R02235, EC 1.5.1.3). Catalysed by dihydrofolate reductase: folA.
Folate => Tetrahydrofolate. Tetrahydrofolate + 2 NAD+ <=> Folate + 2 NADH + 2 H+ (R00937, EC 1.5.1.3). Catalysed by dihydrofolate reductase: folA.
Tetrahydrofolate <=> THF-L-glutamate. ATP + Tetrahydrofolate + L-Glutamate <=> ADP + Orthophosphate + THF-L-glutamate (R00942, EC 6.3.2.17). Catalysed by dihydrofolate synthase / folylpolyglutamate synthase: folC.
Folate => Tetrahydrofolate. Tetrahydrofolate + 2 NADP+ <=> Folate + 2 NADPH + 2 H+ (R00940, EC 1.5.1.3). Catalysed by dihydrofolate reductase: folA.
Dihydrofolate <=> Folate. Dihydrofolate + NADP+ <=> Folate + NADPH + H+ (R02236, EC 1.5.1.3). Catalysed by dihydrofolate reductase: folA.
UDP-glucuronate <=> UDP-D-galacturonate (R01385, EC 5.1.3.6). Catalysed by UDP-glucuronate 4-epimerase: MNY66_11785.
4-Amino-5-hydroxymethyl-2-methylpyrimidine => 4-Amino-2-methyl-5-(phosphooxymethyl)pyrimidine. ATP + 4-Amino-5-hydroxymethyl-2-methylpyrimidine <=> ADP + 4-Amino-2-methyl-5-(phosphooxymethyl)pyrimidine (R03471, EC 2.7.1.49). Catalysed by hydroxymethylpyrimidine/phosphomethylpyrimidine kinase: thiD.
Enzyme N6-(dihydrolipoyl)lysine <=> Enzyme N6-(lipoyl)lysine. Enzyme N6-(dihydrolipoyl)lysine + NAD+ <=> Enzyme N6-(lipoyl)lysine + NADH + H+ (R07618, EC 1.8.1.4). Catalysed by dihydrolipoyl dehydrogenase: lpdA (MNY66_11130).
Pyridoxal <=> Pyridoxal phosphate. ATP + Pyridoxal <=> ADP + Pyridoxal phosphate (R00174, EC 2.7.1.35). Catalysed by pyridoxine kinase: pdxY (MNY66_07135).
L-Methionine => S-Adenosyl-L-methionine. Orthophosphate + Diphosphate + S-Adenosyl-L-methionine <=> ATP + L-Methionine + H2O (R00177, EC 2.5.1.6). Catalysed by S-adenosylmethionine synthetase: metK (MNY66_11365).
Nicotinamide => Nicotinate. Nicotinamide + H2O <=> Nicotinate + Ammonia (R01268, EC 3.5.1.19). Catalysed by nicotinamidase/pyrazinamidase: pncA (MNY66_08590).
Nicotinate => Nicotinate D-ribonucleotide. Nicotinate D-ribonucleotide + Diphosphate + ADP + Orthophosphate <=> Nicotinate + 5-Phospho-alpha-D-ribose 1-diphosphate + ATP + H2O + H+ (R01724, EC 6.3.4.21). Catalysed by nicotinate phosphoribosyltransferase: pncB (MNY66_05105).
Cob(I)alamin => Cobamide coenzyme. ATP + Cob(I)alamin <=> Triphosphate + Cobamide coenzyme (R01492, EC 2.5.1.17). Catalysed by cob(I)alamin adenosyltransferase: cobO.
Pyridoxine <=> Pyridoxine phosphate. ATP + Pyridoxine <=> ADP + Pyridoxine phosphate (R01909, EC 2.7.1.35). Catalysed by pyridoxine kinase: pdxY.
L-Cysteine => [Enzyme]-S-sulfanylcysteine. [Enzyme]-cysteine + L-Cysteine <=> [Enzyme]-S-sulfanylcysteine + L-Alanine (R07460, EC 2.8.1.7). Catalysed by cysteine desulfurase: MNY66_10415.
Octanoic acid => [Lipoyl-carrier protein E2]-N6-octanoyl-L-lysine. ATP + Octanoic acid + Lipoyl-carrier protein E2 <=> [Lipoyl-carrier protein E2]-N6-octanoyl-L-lysine + AMP + Diphosphate (R12429, EC 6.3.1.20). Catalysed by lipoate---protein ligase: MNY66_06925.
7,8-Dihydrobiopterin => Tetrahydrobiopterin. Tetrahydrobiopterin + NADP+ <=> 7,8-Dihydrobiopterin + NADPH + H+ (R11765, EC 1.5.1.3). Catalysed by dihydrofolate reductase: folA.
THF-polyglutamate <=> THF-polyglutamate. ATP + THF-polyglutamate(n) + L-Glutamate <=> ADP + Orthophosphate + THF-polyglutamate(n+1) (R04241, EC 6.3.2.17). Catalysed by dihydrofolate synthase / folylpolyglutamate synthase: folC.

[Other genes on the map]
MNY66_14255: SCP2 domain-containing protein [K24843]

[Modules complete in this genome]
Riboflavin biosynthesis, plants and bacteria, GTP => riboflavin/FMN/FAD (M00125)
Tetrahydrofolate biosynthesis, GTP => THF (M00126)
Thiamine biosynthesis, prokaryotes, AIR (+ DXP/tyrosine) => TMP/TPP (M00127)
Adenine ribonucleotide biosynthesis, IMP => ADP,ATP (M00049)
De novo pyrimidine biosynthesis, glutamine (+ PRPP) => UMP (M00051)
Pyrimidine ribonucleotide biosynthesis, UMP => UDP/UTP,CDP/CTP (M00052)
NAD biosynthesis, aspartate => quinolinate => NAD (M00115)
Menaquinone biosynthesis, chorismate (+ polyprenyl-PP) => menaquinol (M00116)
Ubiquinone biosynthesis, prokaryotes, chorismate (+ polyprenyl-PP) => ubiquinol (M00117)
Glutathione biosynthesis, glutamate => glutathione (M00118)
Pantothenate biosynthesis, valine/L-aspartate => pantothenate (M00119)
Coenzyme A biosynthesis, pantothenate => CoA (M00120)
Heme biosynthesis, plants and bacteria, glutamate => heme (M00121)
Biotin biosynthesis, pimeloyl-ACP/CoA => biotin (M00123)
Pyridoxal phosphate biosynthesis, erythrose-4P => pyridoxal-P (M00124)
Pimeloyl-ACP biosynthesis, BioC-BioH pathway, malonyl-ACP => pimeloyl-ACP (M00572)
Siroheme biosynthesis, glutamyl-tRNA => siroheme (M00846)
Lipoic acid biosynthesis, plants and bacteria, octanoyl-ACP => dihydrolipoyl-E2/H (M00881)
Molybdenum cofactor biosynthesis, GTP => molybdenum cofactor (M00880)
Ubiquinone biosynthesis, O2-independent, prokaryotes, chorismate (+ polyprenyl-PP) => ubiquinol (M00989)
